AGORA2 Escherichia coli KTE154: genome-scale metabolic model of Escherichia coli KTE154 (version 2.01)
AGORA2 reconstructs the metabolism of human-associated microbes: drafts from KBase/ModelSEED refined with the DEMETER pipeline (Heinken et al. 2023, PMID 36658342).

The model has 3620 reactions, 3142 metabolites and 1381 genes. Metabolites by compartment: cytosol 2012, extracellular space 565, periplasm 565.

Subsystems (reactions, genes):
- Transport, periplasmatic: 1161, 0
- Exchange/demand reaction: 585, 112
- Glycerophospholipid metabolism: 204, 71
- Drug metabolism: 184, 3
- Fatty acid synthesis: 133, 15
- Nucleotide interconversion: 85, 71
- Arginine and proline metabolism: 45, 68
- Cell wall biosynthesis: 42, 38
- Reactions with no subsystem: 39, 18
- Glycolysis/gluconeogenesis: 38, 65
- Xenobiotics metabolism: 36, 40
- Phenylalanine metabolism: 34, 37
- Pyruvate metabolism: 32, 65
- Valine, leucine, and isoleucine metabolism: 31, 36
- Lipopolysaccharide biosynthesis: 31, 31
- Pentose and glucuronate interconversions: 29, 46
- Pentose phosphate pathway: 29, 42
- Methionine and cysteine metabolism: 29, 40
- Folate metabolism: 29, 32
- Fructose and mannose metabolism: 29, 55
- Ubiquinone and other terpenoid-quinone biosynthesis: 28, 18
- Starch and sucrose metabolism: 27, 31
- Citric acid cycle: 26, 37
- Glycine, serine, alanine, and threonine metabolism: 23, 39
- Flavonoid, isoflavonoid, and polyphenol metabolism: 23, 20
- Pyrimidine synthesis: 23, 22
- NAD metabolism: 22, 29
- Lysine metabolism: 21, 22
- Fatty acid oxidation: 21, 22
- Vitamin B12 metabolism: 21, 14
- Glyoxylate and dicarboxylate metabolism: 20, 41
- Terpenoid backbone biosynthesis: 20, 16
- Biotin metabolism: 19, 13
- Propanoate metabolism: 18, 33
- Tyrosine metabolism: 18, 28
- Tryptophan metabolism: 18, 28
- Aminosugar metabolism: 18, 30
- Peptide metabolism: 18, 10
- Purine catabolism: 17, 24
- Pyrimidine catabolism: 16, 18
- Histidine metabolism: 16, 17
- Vitamin B6 metabolism: 15, 22
- Miscellaneous: 15, 29
- Thiamine metabolism: 15, 22
- Vitamin B2 metabolism: 15, 19
- Galactose metabolism: 14, 21
- CoA synthesis: 13, 11
- Sulfur metabolism: 13, 20
- Purine synthesis: 13, 15
- Sphingolipid metabolism: 13, 8
- Glutathione metabolism: 12, 24
- Glutamate metabolism: 12, 20
- Alanine and aspartate metabolism: 12, 16
- Inositol phosphate metabolism: 11, 10
- Butanoate metabolism: 9, 10
- Heme synthesis: 9, 11
- Beta-alanine metabolism: 8, 16
- Urea cycle: 8, 20
- Ascorbate and aldarate metabolism: 7, 10
- N-glycan degradation: 7, 7
- Nitrogen metabolism: 7, 6
- Aminobenzoate degradation: 6, 7
- Bile acid metabolism: 6, 2
- Plant polysaccharide degradation: 6, 5
- Nucleotide sugar metabolism: 6, 11
- Others: 6, 8
- Vitamin A metabolism: 6, 11
- Methane metabolism: 5, 6
- O-glycan degradation: 5, 2
- Unassigned: 5, 8
- Nucleotide salvage pathway: 4, 6
- Phenylpropanoid biosynthesis: 4, 2
- Cholesterol metabolism: 4, 3
- Squalene and cholesterol synthesis: 4, 6
- Primary amine metabolism: 4, 5
- Geraniol degradation: 4, 8
- Zeatin biosynthesis: 3, 3
- Fluorobenzoate degradation: 3, 1
- Benzoate degradation: 3, 2
- Tetrahydrobiopterin metabolism: 3, 2
- Fatty acid biosynthesis: 3, 2
- ROS detoxification: 3, 9
- Toluene degradation: 2, 3
- Atrazine degradation: 2, 2
- Oxidative phosphorylation: 2, 3
- Steroid metabolism: 2, 4
- Biosynthesis of siderophore group nonribosomal peptides: 2, 5
- Diterpenoid biosynthesis: 2, 1
- tRNA Charging: 2, 3
- Bile acid synthesis: 2, 9
- Taurine and hypotaurine metabolism: 2, 7
- Histone phosphorylation: 2, 5
- Limonene and pinene degradation: 2, 2
- Naphthalene degradation: 2, 4
- CoA catabolism: 2, 3
- Selenoamino acid metabolism: 2, 6
- Carbon fixation pathways in prokaryotes: 1, 4
- Glycine, serine and threonine metabolism: 1, 1
- Transport, extracellular: 1, 0
- C5-branched dibasic acid metabolism: 1, 1
- Nicotine degradation: 1, 1
- Heparan sulfate degradation: 1, 1
- Glycosphingolipid metabolism: 1, 2
- Arachidonic acid metabolism: 1, 2
- D-Arginine and D-ornithine metabolism: 1, 2
- Cyanoamino acid metabolism: 1, 2
- Lipoate metabolism: 1, 2
- Carbon fixation in photosynthetic organisms: 1, 1
- Isoquinoline alkaloid biosynthesis: 1, 1